KBase model GCF_000024345.1: Glycerophospholipid metabolism
Organism: Kribbella flavida DSM 17836
31 reactions and 21 genes.
The model file names no subsystems; reactions are grouped by the subsystem or pathway that their identifiers have in BiGG, VMH, KEGG or MetaCyc, so a group may be only a fragment of its pathway.

1. 1-tetradecanoyl-sn-glycerol 3-phosphate O-acyltransferase (n-C14:0) (rxn08084_c0), EC 2.3.1.51
   H+ + Myristoyl-ACP + 1-tetradecanoyl-sn-glycerol 3-phosphate => ACP + 1,2-ditetradecanoyl-sn-glycerol 3-phosphate  (cytosol)
   Genes: KFLA_RS11465 and KFLA_RS14005 and KFLA_RS15060 and KFLA_RS35635 and KFLA_RS04685 and KFLA_RS24045

2. CDP-diacylglycerol synthetase (n-C14:0) (rxn08307_c0), EC 2.7.7.41
   CTP + 1,2-ditetradecanoyl-sn-glycerol 3-phosphate <=> PPi + H+ + CDP-1,2-ditetradecanoylglycerol  (cytosol)
   Genes: KFLA_RS23490

3. Phosphatidylglycerol synthase (n-C14:0) (rxn09109_c0), EC 2.7.8.5
   Glycerol-3-phosphate + CDP-1,2-ditetradecanoylglycerol <=> CMP + Phosphatidylglycerophosphate ditetradecanoyl  (cytosol)
   Genes: KFLA_RS16720 and KFLA_RS15695 and KFLA_RS14830

4. Glycerophosphodiester phosphodiesterase (Glycerophosphoglycerol) (rxn08669_c0), EC 3.1.4.46
   H2O + Glycerophosphoglycerol => H+ + Glycerol-3-phosphate + Glycerol  (cytosol)
   Genes: KFLA_RS17850 and KFLA_RS33005 and KFLA_RS29750 and KFLA_RS00945 and KFLA_RS23280 and KFLA_RS06355 and KFLA_RS09830 and KFLA_RS22675

5. sn-Glycerol-3-phosphate:NADP+ 2-oxidoreductase (rxn00612_c0), EC 1.1.1.94
   NADP + Glycerol-3-phosphate <=> NADPH + H+ + Glycerone-phosphate  (cytosol)
   Genes: KFLA_RS24040

6. sn-Glycerol-3-phosphate:NAD+ 2-oxidoreductase (rxn00611_c0), EC 1.1.1.8, 1.1.1.94
   NAD + Glycerol-3-phosphate <=> NADH + H+ + Glycerone-phosphate  (cytosol)
   Genes: KFLA_RS24040

7. Phosphatidylglycerol synthase (n-C16:0) (rxn09111_c0), EC 2.7.8.5
   Glycerol-3-phosphate + CDP-1,2-dihexadecanoylglycerol <=> CMP + Phosphatidylglycerophosphate dihexadecanoyl  (cytosol)
   Genes: KFLA_RS16720 and KFLA_RS15695 and KFLA_RS14830

8. Phosphatidylglycerol synthase (n-C18:1) (rxn09114_c0), EC 2.7.8.5
   Glycerol-3-phosphate + CDP-1,2-dioctadec-11-enoylglycerol <=> CMP + Phosphatidylglycerophosphate dioctadec-11-enoyl  (cytosol)
   Genes: KFLA_RS16720 and KFLA_RS15695 and KFLA_RS14830

9. Phosphatidylglycerol synthase (n-C18:0) (rxn09113_c0), EC 2.7.8.5
   Glycerol-3-phosphate + CDP-1,2-dioctadecanoylglycerol <=> CMP + Phosphatidylglycerophosphate dioctadecanoyl  (cytosol)
   Genes: KFLA_RS16720 and KFLA_RS15695 and KFLA_RS14830

10. phosphatidylglycerol phosphate phosphatase (n-C18:0) (rxn09106_c0), EC 3.1.3.27
   H2O + Phosphatidylglycerophosphate dioctadecanoyl => Phosphate + H+ + Phosphatidylglycerol dioctadecanoyl  (cytosol)

11. Phosphatidylglycerol synthase (n-C14:1) (rxn09110_c0), EC 2.7.8.5
   Glycerol-3-phosphate + CDP-1,2-ditetradec-7-enoylglycerol <=> CMP + Phosphatidylglycerophosphate ditetradec-7-enoyl  (cytosol)
   Genes: KFLA_RS16720 and KFLA_RS15695 and KFLA_RS14830

12. CTP:sn-glycerol-3-phosphate cytidylyltransferase (rxn00621_c0), EC 2.7.7.39
   CTP + Glycerol-3-phosphate <=> PPi + CDPglycerol  (cytosol)
   Genes: KFLA_RS13655 and KFLA_RS13665

13. Phosphatidylglycerol synthase (n-C12:0) (rxn09108_c0), EC 2.7.8.5
   Glycerol-3-phosphate + CDP-1,2-didodecanoylglycerol <=> CMP + Phosphatidylglycerophosphate didodecanoyl  (cytosol)
   Genes: KFLA_RS16720 and KFLA_RS15695 and KFLA_RS14830

14. Phosphatidylglycerol synthase (n-C16:1) (rxn09112_c0), EC 2.7.8.5
   Glycerol-3-phosphate + CDP-1,2-dihexadec-9-enoylglycerol <=> CMP + Phosphatidylglycerophosphate dihexadec-9-enoyl  (cytosol)
   Genes: KFLA_RS16720 and KFLA_RS15695 and KFLA_RS14830

15. glycerol-3-phosphate acyltransferase (C18:0) (rxn08551_c0), EC 2.3.1.15
   H+ + Glycerol-3-phosphate + Octadecanoyl-ACP => ACP + 1-octadecanoyl-sn-glycerol 3-phosphate  (cytosol)

16. 1-octadecanoyl-sn-glycerol 3-phosphate O-acyltransferase (n-C18:0) (rxn08088_c0), EC 2.3.1.51
   2 H+ + Octadecanoyl-ACP + 1-octadecanoyl-sn-glycerol 3-phosphate => ACP + 1,2-dioctadecanoyl-sn-glycerol 3-phosphate  (cytosol)
   Genes: KFLA_RS11465 and KFLA_RS14005 and KFLA_RS15060 and KFLA_RS35635 and KFLA_RS04685 and KFLA_RS24045

17. CDP-diacylglycerol synthetase (n-C18:0) (rxn08311_c0), EC 2.7.7.41
   CTP + 1,2-dioctadecanoyl-sn-glycerol 3-phosphate <=> PPi + H+ + CDP-1,2-dioctadecanoylglycerol  (cytosol)
   Genes: KFLA_RS23490

18. Phosphatidylserine syntase (n-C18:0) (rxn09210_c0), EC 2.7.8.8
   L-Serine + CDP-1,2-dioctadecanoylglycerol => CMP + 2 H+ + phosphatidylserine dioctadecanoyl  (cytosol)

19. Phosphatidylserine decarboxylase (n-C18:0) (rxn09202_c0), EC 4.1.1.65
   2 H+ + phosphatidylserine dioctadecanoyl => CO2 + phosphatidylethanolamine dioctadecanoyl  (cytosol)

20. 1-tetradecanoyl-sn-glycerol 3-phosphate O-acyltransferase (n-C12:0) (rxn08083_c0), EC 2.3.1.51
   H+ + Dodecanoyl-ACP + 1-dodecanoyl-sn-glycerol 3-phosphate => ACP + 1,2-didodecanoyl-sn-glycerol 3-phosphate  (cytosol)
   Genes: KFLA_RS11465 and KFLA_RS14005 and KFLA_RS15060 and KFLA_RS35635 and KFLA_RS04685 and KFLA_RS24045

21. CDP-diacylglycerol synthetase (n-C12:0) (rxn08306_c0), EC 2.7.7.41
   CTP + 1,2-didodecanoyl-sn-glycerol 3-phosphate <=> PPi + H+ + CDP-1,2-didodecanoylglycerol  (cytosol)
   Genes: KFLA_RS23490

22. sn-Glycero-3-phosphocholine glycerophosphohydrolase (rxn00758_c0), EC 3.1.4.2, 3.1.4.46
   H2O + Glycerophosphocholine => H+ + Glycerol-3-phosphate + Choline  (cytosol)
   Genes: KFLA_RS17850 and KFLA_RS33005 and KFLA_RS29750 and KFLA_RS00945 and KFLA_RS23280 and KFLA_RS06355 and KFLA_RS09830 and KFLA_RS22675

23. 1-hexadecanoyl-sn-glycerol 3-phosphate O-acyltransferase (n-C16:0) (rxn08086_c0), EC 2.3.1.51
   H+ + Palmitoyl-ACP + 1-hexadecanoyl-sn-glycerol 3-phosphate => ACP + 1,2-dihexadecanoyl-sn-glycerol 3-phosphate  (cytosol)
   Genes: KFLA_RS11465 and KFLA_RS14005 and KFLA_RS15060 and KFLA_RS35635 and KFLA_RS24045 and KFLA_RS04685

24. CDP-diacylglycerol synthetase (n-C16:0) (rxn08309_c0), EC 2.7.7.41
   CTP + 1,2-dihexadecanoyl-sn-glycerol 3-phosphate <=> PPi + H+ + CDP-1,2-dihexadecanoylglycerol  (cytosol)
   Genes: KFLA_RS23490

25. 1-tetradec-7-enoyl-sn-glycerol 3-phosphate O-acyltransferase (n-C14:1) (rxn08085_c0), EC 2.3.1.51
   H+ + Tetradecenoyl-ACP + 1-tetradec-7-enoyl-sn-glycerol 3-phosphate => ACP + 1,2-ditetradec-7-enoyl-sn-glycerol 3-phosphate  (cytosol)
   Genes: KFLA_RS11465 and KFLA_RS14005 and KFLA_RS15060 and KFLA_RS35635 and KFLA_RS04685 and KFLA_RS24045

26. CDP-diacylglycerol synthetase (n-C14:1) (rxn08308_c0), EC 2.7.7.41
   CTP + 1,2-ditetradec-7-enoyl-sn-glycerol 3-phosphate <=> PPi + H+ + CDP-1,2-ditetradec-7-enoylglycerol  (cytosol)
   Genes: KFLA_RS23490

27. 1-octadec-7-enoyl-sn-glycerol 3-phosphate O-acyltransferase (n-C18:1) (rxn08089_c0), EC 2.3.1.51
   H+ + Octadecenoyl-ACP + 1-octadec-11-enoyl-sn-glycerol 3-phosphate => ACP + 1,2-dioctadec-11-enoyl-sn-glycerol 3-phosphate  (cytosol)
   Genes: KFLA_RS11465 and KFLA_RS14005 and KFLA_RS15060 and KFLA_RS35635 and KFLA_RS04685 and KFLA_RS24045

28. CDP-diacylglycerol synthetase (n-C18:1) (rxn08312_c0), EC 2.7.7.41
   CTP + 1,2-dioctadec-11-enoyl-sn-glycerol 3-phosphate <=> PPi + H+ + CDP-1,2-dioctadec-11-enoylglycerol  (cytosol)
   Genes: KFLA_RS23490

29. sn-Glycero-3-phosphoethanolamine glycerophosphohydrolase (rxn01073_c0), EC 3.1.4.2, 3.1.4.46
   H2O + Glycerophosphoethanolamine => H+ + Glycerol-3-phosphate + Aminoethanol  (cytosol)
   Genes: KFLA_RS17850 and KFLA_RS33005 and KFLA_RS29750 and KFLA_RS00945 and KFLA_RS23280 and KFLA_RS06355 and KFLA_RS09830 and KFLA_RS22675

30. 1-hexadec-7-enoyl-sn-glycerol 3-phosphate O-acyltransferase (n-C16:1) (rxn08087_c0), EC 2.3.1.51
   H+ + Hexadecenoyl-ACP + 1-hexadec-9-enoyl-sn-glycerol 3-phosphate => ACP + 1,2-dihexadec-9-enoyl-sn-glycerol 3-phosphate  (cytosol)
   Genes: KFLA_RS11465 and KFLA_RS14005 and KFLA_RS15060 and KFLA_RS35635 and KFLA_RS04685 and KFLA_RS24045

31. CDP-diacylglycerol synthetase (n-C16:1) (rxn08310_c0), EC 2.7.7.41
   CTP + 1,2-dihexadec-9-enoyl-sn-glycerol 3-phosphate <=> PPi + H+ + CDP-1,2-dihexadec-9-enoylglycerol  (cytosol)
   Genes: KFLA_RS23490